A KEGG organism pathway
Organism: Hydrogenophaga sp. BPS33 (Prokaryotes > Bacteria > Betaproteobacteria > Hydrogenophaga)
Derived from the reference map by orthology, which does not show that the pathway is active here.

Reactions
  Geranoyl-CoA => 3-(4-Methylpent-3-en-1-yl)pent-2-enedioyl-CoA. ATP + Geranoyl-CoA + HCO3- <=> ADP + Orthophosphate + 3-(4-Methylpent-3-en-1-yl)pent-2-enedioyl-CoA (R03494, EC 6.4.1.5). Catalysed by geranyl-CoA carboxylase alpha subunit: F9K07_05780; geranyl-CoA carboxylase beta subunit: F9K07_05770.
  3-Hydroxy-3-(4-methylpent-3-en-1-yl)glutaryl-CoA => 7-Methyl-3-oxo-6-octenoyl-CoA. 3-Hydroxy-3-(4-methylpent-3-en-1-yl)glutaryl-CoA <=> 7-Methyl-3-oxo-6-octenoyl-CoA + Acetate (R08090, EC 4.1.3.4). Catalysed by hydroxymethylglutaryl-CoA lyase: F9K07_04005, F9K07_08015, F9K07_15880, F9K07_21905, F9K07_27610.
  7-Methyl-3-oxo-6-octenoyl-CoA => 5-Methylhex-4-enoyl-CoA. 7-Methyl-3-oxo-6-octenoyl-CoA + CoA <=> 5-Methylhex-4-enoyl-CoA + Acetyl-CoA (R08091, EC 2.3.1.16). Catalysed by acetyl-CoA acyltransferase: F9K07_02990, F9K07_03075, F9K07_05485, F9K07_07780, F9K07_14675.
  (2E)-5-Methylhexa-2,4-dienoyl-CoA => 3-Hydroxy-5-methylhex-4-enoyl-CoA. (2E)-5-Methylhexa-2,4-dienoyl-CoA + H2O <=> 3-Hydroxy-5-methylhex-4-enoyl-CoA (R08093, EC 4.2.1.17). Catalysed by enoyl-CoA hydratase: F9K07_05585, F9K07_24065; 3-hydroxyacyl-CoA dehydrogenase / enoyl-CoA hydratase / 3-hydroxybutyryl-CoA epimerase: F9K07_03155, F9K07_13550.
  3-Hydroxy-5-methylhex-4-enoyl-CoA => 5-Methyl-3-oxo-4-hexenoyl-CoA. 3-Hydroxy-5-methylhex-4-enoyl-CoA + NAD+ <=> 5-Methyl-3-oxo-4-hexenoyl-CoA + NADH + H+ (R08094, EC 1.1.1.35). Catalysed by 3-hydroxyacyl-CoA dehydrogenase / enoyl-CoA hydratase / 3-hydroxybutyryl-CoA epimerase: F9K07_03155, F9K07_13550.
  5-Methyl-3-oxo-4-hexenoyl-CoA => 3-Methylcrotonyl-CoA. 5-Methyl-3-oxo-4-hexenoyl-CoA + CoA <=> 3-Methylcrotonyl-CoA + Acetyl-CoA (R08095, EC 2.3.1.16). Catalysed by acetyl-CoA acyltransferase: F9K07_02990, F9K07_03075, F9K07_05485, F9K07_07780, F9K07_14675.
  cis-2-Methyl-5-isopropylhexa-2,5-dienoyl-CoA => 3-Hydroxy-2,6-dimethyl-5-methylene-heptanoyl-CoA. cis-2-Methyl-5-isopropylhexa-2,5-dienoyl-CoA + H2O <=> 3-Hydroxy-2,6-dimethyl-5-methylene-heptanoyl-CoA (R06411, EC 4.2.1.17). Catalysed by enoyl-CoA hydratase: F9K07_05585, F9K07_24065; 3-hydroxyacyl-CoA dehydrogenase / enoyl-CoA hydratase / 3-hydroxybutyryl-CoA epimerase: F9K07_03155, F9K07_13550.
  trans-2-Methyl-5-isopropylhexa-2,5-dienoyl-CoA => 3-Hydroxy-2,6-dimethyl-5-methylene-heptanoyl-CoA. trans-2-Methyl-5-isopropylhexa-2,5-dienoyl-CoA + H2O <=> 3-Hydroxy-2,6-dimethyl-5-methylene-heptanoyl-CoA (R06412, EC 4.2.1.17). Catalysed by enoyl-CoA hydratase: F9K07_05585, F9K07_24065; 3-hydroxyacyl-CoA dehydrogenase / enoyl-CoA hydratase / 3-hydroxybutyryl-CoA epimerase: F9K07_03155, F9K07_13550.
  Citronellyl-CoA => Geranoyl-CoA. Citronellyl-CoA + Acceptor <=> Geranoyl-CoA + Reduced acceptor (R08089, EC 1.3.99.-). Catalysed by citronellyl-CoA dehydrogenase: F9K07_05775.

The pathway described above: Pinene, camphor and geraniol degradation - Hydrogenophaga sp. BPS33
KEGG pathway hyn00907
Class: Metabolism > Metabolism of terpenoids and polyketides
